One subsystem of Gut microbiome atlas model msp_1156, a genome-scale metabolic model of Solobacterium moorei (metagenomic species pangenome msp_1156): 5 reactions.
The model file names no subsystems; reactions are grouped by the subsystem or pathway that their identifiers have in BiGG, VMH, KEGG or MetaCyc, so a group may be only a fragment of its pathway.

1. 4-hydroxybenzoate,NADPH:oxygen oxidoreductase (1-hydroxylating,, EC 1.14.13.64
   NADPH + O2 + 2 H+ + 4-Hydroxybenzoate -> H2O + NADP + CO2 + Quinol  (cytosol)

2. 2-hydroxymuconic semi-aldehyde, EC 3.7.1.9
   H2O + 2-Hydroxymuconic semialdehyde -> Formate + H+ + Oxopent-4-enoate  (cytosol)

3. Glutaconyl-1-CoA carboxy-lyase, EC 4.1.1.70
   H+ + Glutaconyl-1-CoA -> CO2 + Crotonyl-CoA  (cytosol)

4. 4-Carboxymuconolactone carboxy-lyase, EC 4.1.1.44
   H+ + 4-Carboxymuconolactone <-> CO2 + 3-oxoadipate-enol-lactone  (cytosol)

5. 4-Carboxymethylbut-3-en-4-olide enol-lactonohydrolase, EC 3.1.1.24
   H2O + 3-oxoadipate-enol-lactone -> H+ + 3-Oxoadipate  (cytosol)

Subsystem: Benzoate degradation